Threonine and Lysine Metabolism in an organism or community that the file does not name
Subsystem of JB_bin_11_pep (JianfengLiu1/Biohydrogen_GEMs_iMeta), a genome-scale metabolic model of an organism or community that the file does not name. It holds 13 reactions and 10 genes.
The model file names no subsystems; reactions are grouped by the subsystem or pathway that their identifiers have in BiGG, VMH, KEGG or MetaCyc, so a group may be only a fragment of its pathway.

1. Aspartate kinase, EC 2.7.2.4
   L-Aspartate + ATP <-> 4-Phospho-L-aspartate + ADP  (cytosol)
   Genes: JB_bin_11_GM000430 or JB_bin_11_GM000546 or JB_bin_11_GM001805
   Rhea 23776, 23777; KEGG R00480; MetaNetX MNXR96085

2. Aspartate-semialdehyde dehydrogenase, EC 1.2.1.11
   L-Aspartate 4-semialdehyde + Nicotinamide adenine dinucleotide phosphate + Phosphate <-> 4-Phospho-L-aspartate + H+ + Nicotinamide adenine dinucleotide phosphate - reduced  (cytosol)
   Genes: JB_bin_11_GM002105
   Rhea 24284, 24285; KEGG R02291; MetaNetX MNXR96039

3. L-allo-threonine dehydrogenase, EC 1.1.1.381
   L-Allo-threonine + Nicotinamide adenine dinucleotide phosphate <-> L-2-Amino-3-oxobutanoate + H+ + Nicotinamide adenine dinucleotide phosphate - reduced  (cytosol)
   Genes: JB_bin_11_GM001611
   Rhea 30055, 30056; KEGG R10851; MetaNetX MNXR96121

4. Homoserine dehydrogenase (NADPH), EC 1.1.1.3
   L-Homoserine + Nicotinamide adenine dinucleotide phosphate <-> L-Aspartate 4-semialdehyde + H+ + Nicotinamide adenine dinucleotide phosphate - reduced  (cytosol)
   Genes: JB_bin_11_GM000546
   Rhea 15761, 15762; KEGG R01775; MetaNetX MNXR100734

5. Dihydrodipicolinate synthase
   L-Aspartate 4-semialdehyde + Pyruvate -> 2,3-Dihydrodipicolinate + 2 H2O + H+  (cytosol)
   Rhea http://identifiers.org/rhea/14845,http://identifiers.org/rhea/14846,http://identifiers.org/rhea/14847,http://identifiers.org/rhea/14848

6. Dihydrodipicolinate reductase (NADPH), EC 1.3.1.26
   2,3-Dihydrodipicolinate + H+ + Nicotinamide adenine dinucleotide phosphate - reduced -> Nicotinamide adenine dinucleotide phosphate + 2,3,4,5-Tetrahydrodipicolinate  (cytosol)

7. L-allo-Threonine Aldolase
   L-Allo-threonine -> Acetaldehyde + Glycine  (cytosol)
   Genes: JB_bin_11_GM002381

8. Threonine synthase, EC 4.2.3.1
   H2O + O-Phospho-L-homoserine -> Phosphate + L-Threonine  (cytosol)
   Genes: JB_bin_11_GM000315
   Rhea 10840, 10841; KEGG R01466; MetaNetX MNXR104846

9. Threonine aldolase, EC 4.1.2.48, 4.1.2.5
   L-Threonine -> Acetaldehyde + Glycine  (cytosol)
   Genes: JB_bin_11_GM001862 or JB_bin_11_GM002381
   Rhea 19625, 19626; KEGG R00751; MetaNetX MNXR104833

10. Succinyldiaminopimelate transaminase, EC 2.6.1.17
   N-Succinyl-LL-2,6-diaminoheptanedioate + 2-Oxoglutarate <-> N-Succinyl-2-L-amino-6-oxoheptanedioate + L-Glutamate  (cytosol)
   Rhea http://identifiers.org/rhea/11960,http://identifiers.org/rhea/11961,http://identifiers.org/rhea/11962,http://identifiers.org/rhea/11963

11. Succinyl-diaminopimelate desuccinylase, EC 3.5.1.18
   H2O + N-Succinyl-LL-2,6-diaminoheptanedioate -> LL-2,6-Diaminoheptanedioate + Succinate  (cytosol)
   Rhea http://identifiers.org/rhea/22608,http://identifiers.org/rhea/22609,http://identifiers.org/rhea/22610,http://identifiers.org/rhea/22611

12. Diaminopimelate epimerase, EC 5.1.1.7
   LL-2,6-Diaminoheptanedioate <-> Meso-2,6-Diaminoheptanedioate  (cytosol)
   Genes: JB_bin_11_GM002559
   Rhea 15393, 15394; KEGG R02735; MetaNetX MNXR97143

13. Diaminopimelate decarboxylase, EC 4.1.1.20
   Meso-2,6-Diaminoheptanedioate + H+ -> CO2 + L-Lysine  (cytosol)
   Genes: JB_bin_11_GM000429
   Rhea 15101, 15102; KEGG R00451; MetaNetX MNXR97141